Inositol phosphate metabolism in Sulfolobus tokodaii (strain DSM 16993 / JCM 10545 / NBRC 100140 / 7)
Subsystem of Path2Models BMID000000141386, a genome-scale metabolic model of Sulfolobus tokodaii (strain DSM 16993 / JCM 10545 / NBRC 100140 / 7). It holds 7 reactions and 5 genes.
The model assigns no subsystems; reactions are grouped by the KEGG pathway of their KEGG reaction, so a group may be only a fragment of its pathway. Arrows are two-way because the pipeline did not curate directions.

1. D-glyceraldehyde-3-phosphate aldose-ketose-isomerase, EC 5.3.1.1
   glycerone phosphate <=> D-glyceraldehyde 3-phosphate  (intracellular)
   Genes: tpiA [ST2030]

2. 1D-myo-inositol-3-phosphate lyase (isomerizing), EC 5.5.1.4
   beta-D-glucose 6-phosphate(2-) <=> 1D-myo-inositol 3-phosphate(2-)  (intracellular)
   Genes: STK_RS06825 [ST1234] or STK_RS12290 [ST2224]

3. 1D-myo-Inositol 3-phosphate phosphohydrolase, EC 3.1.3.25
   H2O + 1D-myo-inositol 3-phosphate(2-) <=> myo-inositol + phosphate  (intracellular)
   Genes: STK_RS03115 [ST0547]

4. 1D-myo-Inositol 4-phosphate phosphohydrolase, EC 3.1.3.25
   H2O + 1D-myo-inositol 4-phosphate(2-) <=> myo-inositol + phosphate  (intracellular)
   Genes: STK_RS03115 [ST0547]

5. 1D-myo-Inositol 1-phosphate phosphohydrolase, EC 3.1.3.25
   H2O + 1D-myo-inositol 1-phosphate(2-) <=> myo-inositol + phosphate  (intracellular)
   Genes: STK_RS03115 [ST0547]

6. 3-Oxopropanoate:NAD+ oxidoreductase (decarboxylating, CoA-acetylating), EC 1.2.1.-, 1.2.1.18, 1.2.1.27
   CoA + 3-oxopropanoate + NAD(+) <=> NADH(2-) + CO(2) + acetyl-CoA(4-)  (intracellular)
   Genes: STK_RS06175 [ST1116]

7. 3-Oxopropanoate:NADP+ oxidoreductase (decarboxylating, CoA-acetylating), EC 1.2.1.-, 1.2.1.18
   CO(2) + acetyl-CoA(4-) + NADPH <=> CoA + 3-oxopropanoate + NADP(+)  (intracellular)
   Genes: STK_RS06175 [ST1116]

Genes: tpiA, STK_RS06175, STK_RS03115, STK_RS06825, STK_RS12290